One subsystem of GCA_002222615.2 (dienerlab/2026_strain_course), a genome-scale metabolic model of an organism or community that the file does not name: 26 reactions and 3 genes.

- H2O + AMP -> Phosphate + Adenosine in the cytosol. Adenosine 5'-monophosphate phosphohydrolase (EC 3.1.3.5), encoded by CP022412_2_1333.
- Phosphate + Adenosine <-> Adenine + Ribose 1-phosphate in the cytosol. Adenosine:phosphate alpha-D-ribosyltransferase (EC 2.4.2.1), encoded by CP022412_2_1617 or CP022412_2_3407.
- Phosphate + Deoxyadenosine <-> Adenine + deoxyribose-1-phosphate in the cytosol. Deoxyadenosine:orthophosphate ribosyltransferase (EC 2.4.2.1), encoded by CP022412_2_1617 or CP022412_2_3407.
- Phosphate + Deoxyguanosine <-> Guanine + deoxyribose-1-phosphate in the cytosol. Deoxyguanosine:orthophosphate ribosyltransferase (EC 2.4.2.1), encoded by CP022412_2_1617 or CP022412_2_3407.
- Phosphate + Guanosine <-> Ribose 1-phosphate + Guanine in the cytosol. guanosine:phosphate alpha-D-ribosyltransferase (EC 2.4.2.1), encoded by CP022412_2_1617 or CP022412_2_3407.
- Phosphate + Inosine <-> Ribose 1-phosphate + HYXN in the cytosol. inosine:phosphate alpha-D-ribosyltransferase (EC 2.4.2.1), encoded by CP022412_2_1617 or CP022412_2_3407.
- Phosphate + Deoxyinosine <-> HYXN + deoxyribose-1-phosphate in the cytosol. Deoxyinosine:orthophosphate ribosyltransferase (EC 2.4.2.1), encoded by CP022412_2_1617 or CP022412_2_3407.
- Phosphate + Deoxyuridine <-> Uracil + deoxyribose-1-phosphate in the cytosol. deoxyuridine:orthophosphate 2-deoxy-D-ribosyltransferase (EC 2.4.2.1), encoded by CP022412_2_1617 or CP022412_2_3407.
- Phosphate + Nebularine <-> Ribose 1-phosphate + Purine in the cytosol. purine-nucleoside:phosphate ribosyltransferase (EC 2.4.2.1), encoded by CP022412_2_1617 or CP022412_2_3407.
- H2O + CMP -> Phosphate + Cytidine in the cytosol. Cytidine-5'-monophosphate phosphohydrolase (EC 3.1.3.5), encoded by CP022412_2_1333.
- H2O + UMP -> Phosphate + Uridine in the cytosol. Uridine 5'-monophosphate phosphohydrolase (EC 3.1.3.5), encoded by CP022412_2_1333.
- H2O + IMP -> Phosphate + Inosine in the cytosol. Inosine 5'-monophosphate phosphohydrolase (EC 3.1.3.5), encoded by CP022412_2_1333.
- H2O + GMP -> Phosphate + Guanosine in the cytosol. Guanosine 5'-monophosphate phosphohydrolase (EC 3.1.3.5), encoded by CP022412_2_1333.
- H2O + dTMP -> Phosphate + Thymidine in the cytosol. Thymidylate 5'-phosphohydrolase (EC 3.1.3.5), encoded by CP022412_2_1333.
- H2O + dCMP -> Phosphate + Deoxycytidine in the cytosol. 2'-Deoxycytidine 5'-monophosphate phosphohydrolase (EC 3.1.3.5), encoded by CP022412_2_1333.
- H2O + dGMP -> Phosphate + Deoxyguanosine in the cytosol. 2'-Deoxyguanosine 5'-monophosphate phosphohydrolase (EC 3.1.3.5), encoded by CP022412_2_1333.
- H2O + dAMP -> Phosphate + Deoxyadenosine in the cytosol. 2'-Deoxyadenosine 5'-monophosphate phosphohydrolase (EC 3.1.3.5), encoded by CP022412_2_1333.
- H2O + dUMP -> Phosphate + Deoxyuridine in the cytosol. 2'-Deoxyuridine 5'-monophosphate phosphohydrolase (EC 3.1.3.5), encoded by CP022412_2_1333.
- H2O + Nicotinamide ribonucleotide -> Phosphate + N-Ribosylnicotinamide in the cytosol. Nicotinamide ribonucleotide phosphohydrolase (EC 3.1.3.5), encoded by CP022412_2_1333.
- Phosphate + N-Ribosylnicotinamide -> H+ + Ribose 1-phosphate + Nicotinamide in the cytosol. N-Ribosylnicotinamide:orthophosphate ribosyltransferase (EC 2.4.2.1), encoded by CP022412_2_1617 or CP022412_2_3407.
- H2O + XMP -> Phosphate + Xanthosine in the cytosol. Xanthosine 5'-phosphate phosphohydrolase (EC 3.1.3.5), encoded by CP022412_2_1333.
- Phosphate + Xanthosine -> Ribose 1-phosphate + XAN in the cytosol. Xanthosine:orthophosphate ribosyltransferase (EC 2.4.2.1), encoded by CP022412_2_1617 or CP022412_2_3407.
- H2O + Nicotinate ribonucleotide -> Phosphate + Nicotinate D-ribonucleoside in the cytosol. Nicotinate D-ribonucleotide phosphohydrolase (EC 3.1.3.5), encoded by CP022412_2_1333.
- Phosphate + Nicotinate D-ribonucleoside -> H+ + Ribose 1-phosphate + Niacin in the cytosol. Nicotinate D-ribonucleoside:orthophosphate ribosyltransferase (EC 2.4.2.1), encoded by CP022412_2_1617 or CP022412_2_3407.
- H2O + 5'-Ribonucleotide -> H+ + Phosphate + Ribonucleoside in the cytosol. 5'-ribonucleotide phosphohydrolase (EC 3.1.3.5), encoded by CP022412_2_1333.
- H2O + dIMP -> Phosphate + Deoxyinosine in the cytosol. 5'-nucleotidase (dIMP) (EC 3.1.3.5), encoded by CP022412_2_1333.

Subsystem: guanosine nucleotides degradation III